# De Novo Triacylglycerol Biosynthesis TG(10:0/12:0/18:0) (SMP0139543)

Organism: Mus musculus
Category: Metabolite Pathway / Metabolic

## Summary
A triglyceride (TG, triacylglycerol, TAG, or triacylglyceride) is an ester derived from glycerol and three fatty acids. Triglycerides are the main constituents of body fat in humans and other animals, as well as vegetable fat. They are also present in the blood to enable the bidirectional transference of adipose fat and blood glucose from the liver, and are a major component of human skin oils. (Wikipedia) De novo biosynthesis of triglycerides is also known as the phosphatidic acid pathway, and it is mainly associated with the liver and adipose tissue. All membrane-localized enzymes are coloured dark green in the image. First, dihydroxyacetone phosphate (or glycerone phosphate) from glycolysis is used by the cytosolic enzyme glycerol-3-phosphate dehydrogenase [NAD(+)] to synthesize sn-glycerol 3-phosphate. Second, the mitochondrial outer membrane enzyme glycerol-3-phosphate acyltransferase esterifies an acyl-group to the sn-1 position of sn-glycerol 3-phosphate to form 1-acyl-sn-glycerol 3-phosphate (lysophosphatidic acid or LPA). The next three steps are localized to the endoplasmic reticulum membrane. The enzyme 1-acyl-sn-glycerol-3-phosphate acyltransferase converts LPA into phosphatidic acid (1,2-diacyl-sn-glycerol 3-phosphate) by esterifying an acyl-group to the sn-2 position of the glycerol backbone. Next, magnesium-dependent phosphatidate phosphatase catalyzes the conversion of phosphatidic acid into diacylglycerol. Last, the enzyme diacylglycerol O-acyltransferase synthesizes triacylglycerol from diacylglycerol and a fatty acyl-CoA.

## Proteins
Glycerol-3-phosphate dehydrogenase [NAD(+)], cytoplasmic (Gpd1, P13707); Glycerol-3-phosphate dehydrogenase [NAD(+)], cytoplasmic (Gpd1, Q5DTS5); Glycerol-3-phosphate acyltransferase; 1-acyl-sn-glycerol-3-phosphate acyltransferase

## Genes in the diagram
Gpam, Agpat1, Lpin1, Dgat1

## Metabolites
Coenzyme A; Decanoyl-CoA; DG(10:0/12:0/0:0); Dihydroxyacetone phosphate; Glycerol 3-phosphate; Hydrogen Ion; Lauroyl-CoA; LysoPA(10:0/0:0); NAD; NADH; PA(10:0/12:0); Phosphate; Stearoyl-CoA; TG(10:0/12:0/18:0); Water

## Reactions among these elements
1. Dihydroxyacetone phosphate + NADH => Glycerol 3-phosphate + NAD; enzyme: Glycerol-3-phosphate dehydrogenase [NAD(+)], cytoplasmic (Gpd1)
2. Decanoyl-CoA + Glycerol 3-phosphate => Coenzyme A + LysoPA(10:0/0:0); enzyme: Glycerol-3-phosphate acyltransferase (Gpam), glycerol-3-phosphate acyltransferase
3. LysoPA(10:0/0:0) + Lauroyl-CoA => Coenzyme A + PA(10:0/12:0); enzyme: 1-Acyl-sn-glycerol-3-phosphate acyltransferase (Agpat2)
4. PA(10:0/12:0) + Water => DG(10:0/12:0/0:0) + Phosphate; enzyme: Phosphatidate phosphatase (Lpin1)
5. DG(10:0/12:0/0:0) + Stearoyl-CoA => TG(10:0/12:0/18:0) + Coenzyme A; enzyme: Diacylglycerol O-acyltransferase

## References
PMID 3027100, PMID 3755721, PMID 3015943, PMID 1721057, PMID 16682971, PMID 16141072, PMID 9299423, PMID 14656967, PMID 15367102, PMID 11792863, PMID 11138012, PMID 9789033